# Cardiolipin Biosynthesis CL(i-14:0/a-13:0/a-15:0/i-13:0) (SMP0060873, PW061823)

Organism: Homo sapiens
Category: Disease

## Reactions
1. NADH + Dihydroxyacetone phosphate + Hydrogen Ion => NAD + Glycerol 3-phosphate; catalysed by Glycerol-3-phosphate dehydrogenase [NAD(+)], cytoplasmic (GPD1)
2. Isotetradecanoyl-CoA + Glycerol 3-phosphate => Coenzyme A + LPA(i-14:0/0:0); catalysed by Glycerol-3-phosphate acyltransferase 1, mitochondrial (GPAM)
3. LPA(i-14:0/0:0) + Anteisotridecanoyl-CoA => Coenzyme A + PA(i-14:0/a-13:0); catalysed by 1-acyl-sn-glycerol-3-phosphate acyltransferase epsilon (AGPAT5)
4. Cytidine triphosphate + PA(i-14:0/a-13:0) => CDP-DG(i-14:0/a-13:0) + Pyrophosphate; catalysed by Phosphatidate cytidylyltransferase 2 (CDS2); EC 2.7.7.41
5. CDP-DG(i-14:0/a-13:0) + Glycerol 3-phosphate => Cytidine monophosphate + PGP(i-14:0/a-13:0); catalysed by CDP-diacylglycerol--glycerol-3-phosphate 3-phosphatidyltransferase, mitochondrial (PGS1); EC 2.7.8.5
6. Water + PGP(i-14:0/a-13:0) => PG(i-14:0/a-13:0) + Phosphate; catalysed by Phosphatidylglycerophosphatase and protein-tyrosine phosphatase 1 (PTPMT1)
7. CDP-DG(a-15:0/i-13:0) + PG(i-14:0/a-13:0) => Cytidine monophosphate + CL(i-14:0/a-13:0/a-15:0/i-13:0); catalysed by Cardiolipin synthase (CRLS1)

## Linked pathways
Glycolysis via Dihydroxyacetone phosphate

## Proteins
Phosphatidate cytidylyltransferase 2 (CDS2, O95674); Cardiolipin synthase (CRLS1, Q9UJA2); CDP-diacylglycerol--glycerol-3-phosphate 3-phosphatidyltransferase, mitochondrial (PGS1, Q32NB8); Glycerol-3-phosphate acyltransferase 1, mitochondrial (GPAM, Q9HCL2); Glycerol-3-phosphate dehydrogenase [NAD(+)], cytoplasmic (GPD1, P21695); Phosphatidylglycerophosphatase and protein-tyrosine phosphatase 1 (PTPMT1, Q8WUK0); 1-acyl-sn-glycerol-3-phosphate acyltransferase epsilon (AGPAT5, Q9NUQ2)

## Metabolites
Anteisotridecanoyl-CoA; CDP-DG(a-15:0/i-13:0); CDP-DG(i-14:0/a-13:0); CL(i-14:0/a-13:0/a-15:0/i-13:0); Coenzyme A; Cytidine monophosphate; Cytidine triphosphate; Dihydroxyacetone phosphate; Glycerol 3-phosphate; Hydrogen Ion; Isotetradecanoyl-CoA; LPA(i-14:0/0:0); NAD; NADH; PA(i-14:0/a-13:0); PG(i-14:0/a-13:0); PGP(i-14:0/a-13:0); Phosphate; Pyrophosphate; Water

## Summary
Cardiolipin (CL) is an important component of the inner mitochondrial membrane where it constitutes about 20% of the total lipid composition. It is essential for the optimal function of numerous enzymes that are involved in mitochondrial energy metabolism. (Wikipedia) Cardiolipin biosynthesis occurs mainly in the mitochondria, but there also exists an alternative synthesis route for CDP-diacylglycerol that takes place in the endoplasmic reticulum. This second route may supplement this pathway. All membrane-localized enzymes are coloured dark green in the image. First, dihydroxyacetone phosphate (or glycerone phosphate) from glycolysis is used by the cytosolic enzyme glycerol-3-phosphate dehydrogenase [NAD(+)] to synthesize sn-glycerol 3-phosphate. Second, the mitochondrial outer membrane enzyme glycerol-3-phosphate acyltransferase esterifies an acyl-group to the sn-1 position of sn-glycerol 3-phosphate to form 1-acyl-sn-glycerol 3-phosphate (lysophosphatidic acid or LPA). Third, the enzyme 1-acyl-sn-glycerol-3-phosphate acyltransferase converts LPA into phosphatidic acid (PA or 1,2-diacyl-sn-glycerol 3-phosphate) by esterifying an acyl-group to the sn-2 position of the glycerol backbone. PA is then transferred to the inner mitochondrial membrane to continue cardiolipin synthesis. Fourth, magnesium-dependent phosphatidate cytidylyltransferase catalyzes the conversion of PA into CDP-diacylglycerol. Fifth, CDP-diacylglycerol--glycerol-3-phosphate 3-phosphatidyltransferase synthesizes phosphatidylglycerophosphate (PGP). Sixth, phosphatidylglycerophosphatase and protein-tyrosine phosphatase dephosphorylates PGP to form phosphatidylglycerol (PG). Last, cardiolipin synthase catalyzes the synthesis of cardiolipin by transferring a phosphatidyl group from a second CDP-diacylglycerol to PG. It requires a divalent metal cation cofactor. Newly synthesized cardiolipins undergo remodeling, a process carried out by the enzyme tafazzin. A mutated tafazzin gene disrupts this post-synthetic remodeling and causes Barth syndrome (BTHS), an X-linked human disease (PMID: 16973164). BTHS patients seem to lack acyl specificity and consequently, many potential cardiolipin species can exist (PMID: 16226238).

## References
PMID 16678169, PMID 21173190, PMID 22409430, PMID 18238778, PMID 16460752, PMID 24549054, PMID 7772607, PMID 14702039, PMID 17974005